De Novo Triacylglycerol Biosynthesis TG(20:3(5Z,8Z,11Z)/20:3(5Z,8Z,11Z)/24:0) (SMP0076603, PW077619)

Organism: Bos taurus
Category: Metabolic

Summary
A triglyceride (TG, triacylglycerol, TAG, or triacylglyceride) is an ester derived from glycerol and three fatty acids. Triglycerides are the main constituents of body fat in humans and other animals, as well as vegetable fat. They are also present in the blood to enable the bidirectional transference of adipose fat and blood glucose from the liver, and are a major component of human skin oils (Wikipedia). De novo biosynthesis of triglycerides is also known as the phosphatidic acid pathway, and it is mainly associated with the liver and adipose tissue. All membrane-localized enzymes are coloured dark green in the image. First, dihydroxyacetone phosphate (or glycerone phosphate) from glycolysis is used by the cytosolic enzyme glycerol-3-phosphate dehydrogenase [NAD(+)] to synthesize sn-glycerol 3-phosphate. Second, the mitochondrial outer membrane enzyme glycerol-3-phosphate acyltransferase esterifies an acyl-group to the sn-1 position of sn-glycerol 3-phosphate to form 1-acyl-sn-glycerol 3-phosphate (lysophosphatidic acid or LPA). The next three steps are localized to the endoplasmic reticulum membrane. The enzyme 1-acyl-sn-glycerol-3-phosphate acyltransferase converts LPA into phosphatidic acid (1,2-diacyl-sn-glycerol 3-phosphate) by esterifying an acyl-group to the sn-2 position of the glycerol backbone. Next, magnesium-dependent phosphatidate phosphatase catalyzes the conversion of phosphatidic acid into diacylglycerol. Last, the enzyme diacylglycerol O-acyltransferase synthesizes triacylglycerol from diacylglycerol and a fatty acyl-CoA.

Proteins
Glycerol-3-phosphate dehydrogenase [NAD(+)], cytoplasmic (GPD1, Q5EA88); Dihydroxyacetone phosphate acyltransferase (GNPAT, A4IF87); Lipin 1 (LPIN1, E1BPE8); Diacylglycerol O-acyltransferase 1 (DGAT1, Q8MK44); 1-acyl-sn-glycerol-3-phosphate acyltransferase alpha (AGPAT1, Q95JH2)

Metabolites
Coenzyme A; DG(20:3(5Z,8Z,11Z)/20:3(5Z,8Z,11Z)/0:0); Dihydroxyacetone phosphate; Glycerol 3-phosphate; Hydrogen Ion; LPA(20:3(5Z,8Z,11Z)/0:0); Meadoyl-CoA; NAD; NADH; PA(20:3(5Z,8Z,11Z)/20:3(5Z,8Z,11Z)); Phosphate; TG(20:3(5Z,8Z,11Z)/20:3(5Z,8Z,11Z)/24:0); Tetracosanoyl-CoA; Water

Steps
1. NADH + Dihydroxyacetone phosphate + Hydrogen Ion => NAD + Glycerol 3-phosphate; catalysed by Glycerol-3-phosphate dehydrogenase [NAD(+)], cytoplasmic (GPD1)
2. Meadoyl-CoA + Glycerol 3-phosphate => Coenzyme A + LPA(20:3(5Z,8Z,11Z)/0:0); catalysed by Dihydroxyacetone phosphate acyltransferase (GNPAT)
3. Transport: LPA(20:3(5Z,8Z,11Z)/0:0) [Mitochondrial Outer Membrane] => LPA(20:3(5Z,8Z,11Z)/0:0) [Endoplasmic Reticulum Membrane]
4. Meadoyl-CoA + LPA(20:3(5Z,8Z,11Z)/0:0) => Coenzyme A + PA(20:3(5Z,8Z,11Z)/20:3(5Z,8Z,11Z)); catalysed by 1-acyl-sn-glycerol-3-phosphate acyltransferase alpha (AGPAT1)
5. Water + PA(20:3(5Z,8Z,11Z)/20:3(5Z,8Z,11Z)) => DG(20:3(5Z,8Z,11Z)/20:3(5Z,8Z,11Z)/0:0) + Phosphate; catalysed by Lipin 1 (LPIN1)
6. Tetracosanoyl-CoA + DG(20:3(5Z,8Z,11Z)/20:3(5Z,8Z,11Z)/0:0) => Coenzyme A + TG(20:3(5Z,8Z,11Z)/20:3(5Z,8Z,11Z)/24:0); catalysed by Diacylglycerol O-acyltransferase 1 (DGAT1)

Linked pathways
Glycolysis via Dihydroxyacetone phosphate